One subsystem of Path2Models BMID000000142150, a genome-scale metabolic model of Deinococcus peraridilitoris (strain DSM 19664 / LMG 22246 / CIP 109416 / KR-200): 7 reactions and 10 genes.
The model assigns no subsystems; reactions are grouped by the KEGG pathway of their KEGG reaction, so a group may be only a fragment of its pathway. Arrows are two-way because the pipeline did not curate directions.

1. Hydrogen selenide:NADP+ oxidoreductase, EC 1.8.1.2, 1.8.1.9
   2 H(+) + 3 H2O + 3 NADP(+) + hydrogen selenide <=> 5 H(+) + selenous acid + 3 NADPH  (intracellular)
   Genes: Deipe_0175 or Deipe_0298 or Deipe_0830 or Deipe_2475 or Deipe_3902

2. Selenomethionine methanethiol-lyase (deaminating), EC 4.4.1.1, 4.4.1.11
   NH4(+) + 2-oxobutanoate + methylselenol <=> L-selenomethionine + H2O  (intracellular)
   Genes: Deipe_1034

3. Selenomethionine:tRNAMet ligase (AMP-forming), EC 6.1.1.10
   diphosphate(3-) + AMP + Sem-tRNA(Met) <=> L-selenomethionine + ATP + tRNA(Met)  (intracellular)
   Genes: Deipe_0094

4. 5-methyltetrahydropteroyltri-L-glutamate:L-selenohomocysteine Se-methyltransferase, EC 2.1.1.13, 2.1.1.14
   5 H(+) + L-selenomethionine + tetrahydropteroyltri-L-glutamate(4-) <=> 5 H(+) + selenohomocysteine + 5-methyltetrahydropteroyltri-L-glutamate(4-)  (intracellular)
   Genes: Deipe_3604

5. Selenocystathionine L-homocysteine-lyase (deaminating), EC 4.4.1.8
   2 H(+) + NH4(+) + pyruvate + selenohomocysteine <=> 2 H(+) + L-selenocystathionine + H2O  (intracellular)
   Genes: Deipe_3266

6. ATP:selenate adenylyltransferase, EC 2.7.7.4
   2 H(+) + selenic acid + ATP <=> 2 H(+) + diphosphate(3-) + adenosine 5'-phosphoselenate  (intracellular)
   Genes: Deipe_3606

7. methaneselenol:NADP+ oxidoreductase, EC 1.8.1.9
   2 H2O + 2 NADP(+) + methylselenol <=> 2 H(+) + Methylselenic acid + 2 NADPH  (intracellular)
   Genes: Deipe_0175 or Deipe_0298 or Deipe_0830 or Deipe_2475 or Deipe_3902

Subsystem: Selenocompound metabolism